# Cardiolipin Biosynthesis CL(18:2(9Z,12Z)/20:5(5Z,8Z,11Z,14Z,17Z)/18:0/14:0) (SMP0658383)

Organism: Rattus norvegicus
Category: Metabolite Pathway / Metabolic
Propagated by homology from SMP0218341

## Description
Cardiolipin (CL) is an important component of the inner mitochondrial membrane where it constitutes about 20% of the total lipid composition. It is essential for the optimal function of numerous enzymes that are involved in mitochondrial energy metabolism (Wikipedia). Cardiolipin biosynthesis occurs mainly in the mitochondria, but there also exists an alternative synthesis route for CDP-diacylglycerol that takes place in the endoplasmic reticulum. This second route may supplement this pathway. All membrane-localized enzymes are coloured dark green in the image. First, dihydroxyacetone phosphate (or glycerone phosphate) from glycolysis is used by the cytosolic enzyme glycerol-3-phosphate dehydrogenase [NAD(+)] to synthesize sn-glycerol 3-phosphate. Second, the mitochondrial outer membrane enzyme glycerol-3-phosphate acyltransferase esterifies an acyl-group to the sn-1 position of sn-glycerol 3-phosphate to form 1-acyl-sn-glycerol 3-phosphate (lysophosphatidic acid or LPA). Third, the enzyme 1-acyl-sn-glycerol-3-phosphate acyltransferase converts LPA into phosphatidic acid (PA or 1,2-diacyl-sn-glycerol 3-phosphate) by esterifying an acyl-group to the sn-2 position of the glycerol backbone. PA is then transferred to the inner mitochondrial membrane to continue cardiolipin synthesis. Fourth, magnesium-dependent phosphatidate cytidylyltransferase catalyzes the conversion of PA into CDP-diacylglycerol. Fifth, CDP-diacylglycerol--glycerol-3-phosphate 3-phosphatidyltransferase synthesizes phosphatidylglycerophosphate (PGP). Sixth, phosphatidylglycerophosphatase and protein-tyrosine phosphatase dephosphorylates PGP to form phosphatidylglycerol (PG). Last, cardiolipin synthase catalyzes the synthesis of cardiolipin by transferring a phosphatidyl group from a second CDP-diacylglycerol to PG. It requires a divalent metal cation cofactor.

## References
PMID 15057822, PMID 22673903, PMID 15489334, PMID 15632090